One subsystem of AGORA2 Escherichia coli 5905, a genome-scale metabolic model of Escherichia coli 5905, version 2.01: 8 reactions and 13 genes.

1. 2-Dehydro-3-deoxy-L-arabinonate hydro-lyase, EC 4.2.1.43
   2-Dehydro-3-deoxy-L-pentonate -> 2,5-Dioxopentanoate + H2O  (cytosol)
   Genes: WP_001359329.1 or BE22_RS11280 or BE22_RS11210 or WP_000048190.1

2. L-ascorbate 6-phosphate lactonase, EC 3.1.1.-
   L-ascorbate-6-phosphate + H2O -> 3-keto-L-gulonate-6-phosphate + H+  (cytosol)
   Genes: BE22_RS00065

3. galactarate dehydratase, EC 4.2.1.42
   D-Galactarate -> 5-Dehydro-4-deoxy-D-glucarate + H2O  (cytosol)
   Genes: BE22_RS05350 or (WP_001226609.1 or BE22_RS01925)

4. 5-dehydro-4-deoxyglucarate aldolase, EC 4.1.2.20
   5-Dehydro-4-deoxy-D-glucarate -> 2-Hydroxy-3-oxopropanoate + Pyruvate  (cytosol)
   Genes: BE22_RS05360

5. 2-dehydro-3-deoxyglucarate aldolase (EC 4.1.2.20)
   2-Hydroxy-3-oxopropanoate + Pyruvate <-> 2-Dehydro-3-deoxy-D-glucarate  (cytosol)
   Genes: BE22_RS05360

6. glucarate dehydratase, EC 4.2.1.40
   D-glucarate(2-) -> 5-Dehydro-4-deoxy-D-glucarate + H2O  (cytosol)
   Genes: BE22_RS07310 or WP_000098255.1 or WP_000211820.1

7. D-glucarate hydro-lyase, EC 4.2.1.40
   D-glucarate(2-) -> 2-Dehydro-3-deoxy-D-glucarate + H2O  (cytosol)
   Genes: WP_000098255.1 or BE22_RS07310 or WP_000211820.1

8. L-Gulono-1,4-lactone lactonohydrolase
   L-gulono-1,4-lactone + H2O <-> L-gulonate + H+  (cytosol)
   Genes: WP_000635545.1

Subsystem: Ascorbate and aldarate metabolism